Oxidative phosphorylation - Legionella pneumophila Paris (serogroup 1)
KEGG pathway lpp00190
Organism: Legionella pneumophila Paris (serogroup 1) (Prokaryotes > Bacteria > other Gammaproteobacteria > Legionella)
Derived from the reference map by orthology, which does not show that the pathway is active here.
Class: Metabolism > Energy metabolism

## Reactions
Succinate + Quinone => Fumarate + Hydroquinone. Quinone + Succinate <=> Hydroquinone + Fumarate (R02164, EC 1.3.5.1). Catalysed by succinate dehydrogenase flavoprotein subunit: sdhA (lpp0595); succinate dehydrogenase iron-sulfur subunit: sdhB (lpp0596); succinate dehydrogenase cytochrome b subunit: sdhC (lpp0593); succinate dehydrogenase membrane anchor subunit: sdhD (lpp0594).
Ubiquinone + NADH + H+ => Ubiquinol + NAD+. Ubiquinone + NADH + H+ + 4 H+ <=> Ubiquinol + NAD+ + 4 H+ (R11945, EC 7.1.1.2). Catalysed by NADH-quinone oxidoreductase subunit A: nuoA (lpp2836); NADH-quinone oxidoreductase subunit B: nuoB (lpp2835); NADH-quinone oxidoreductase subunit C: nuoC (lpp2834); NADH-quinone oxidoreductase subunit D: nuoD (lpp2833); NADH-quinone oxidoreductase subunit E: nuoE (lpp2832); NADH-quinone oxidoreductase subunit F: nuoF (lpp2831); NADH-quinone oxidoreductase subunit G: nuoG (lpp2830); NADH-quinone oxidoreductase subunit H: nuoH (lpp2829); NADH-quinone oxidoreductase subunit I: nuoI (lpp2828); NADH-quinone oxidoreductase subunit J: nuoJ (lpp2827); NADH-quinone oxidoreductase subunit K: nuoK (lpp2826); NADH-quinone oxidoreductase subunit L: nuoL (lpp2825); NADH-quinone oxidoreductase subunit M: nuoM (lpp2824); NADH-quinone oxidoreductase subunit N: nuoN (lpp2823).

## Other genes on the map
lpp0727: hypothetical protein [K03885; EC 1.6.5.9]
petA (lpp2760): hypothetical protein [K00411; EC 7.1.1.8]
petB (lpp2759): hypothetical protein [K00412]
petC (lpp2758): hypothetical protein [K00413]
lpp0479: hypothetical protein [K02257; EC 2.5.1.141]
cyoD (lpp0297): Cytochrome o ubiquinol oxidase subunit IV [K02300]
coxC (lpp2959): cytochrome c oxidase, subunit III [K02276; EC 7.1.1.9]
coxA (lpp2961): cytochrome c oxidase, subunit I [K02274; EC 7.1.1.9]
coxB (lpp2962): cytochrome c oxidase, subunit II [K02275; EC 7.1.1.9]
ctaG (lpp2960): cytochrome c oxidase assembly protein [K02258]
lpp0478: hypothetical protein [K02259; EC 1.17.99.9]
cyoC (lpp0296): Cytochrome o ubiquinol oxidase subunit III cyoC [K02299]
cyoB (lpp0295): cytochrome o ubiquinol oxidase subunit I [K02298; EC 7.1.1.3]
cyoA (lpp0294): cytochrome o ubiquinol oxidase subunit II [K02297; EC 7.1.1.3]
qxtA (lpp0259): hypothetical protein [K00425; EC 7.1.1.7]
cydA (lpp1204): cytochrome d ubiquinol oxidase subunit I [K00425; EC 7.1.1.7]
cydB (lpp1205): cytochrome d ubiquinol oxidase subunit II [K00426; EC 7.1.1.7]
qxtB (lpp0260): hypothetical protein [K00426; EC 7.1.1.7]
lpp2334: hypothetical protein [K02111; EC 7.1.2.2, 7.2.2.1]
atpA (lpp3055): hypothetical protein [K02111; EC 7.1.2.2, 7.2.2.1]
lpp2328: hypothetical protein [K02112; EC 7.1.2.2, 7.2.2.1]
atpD (lpp3053): hypothetical protein [K02112; EC 7.1.2.2, 7.2.2.1]
atpG (lpp3054): hypothetical protein [K02115]
lpp2335: hypothetical protein [K02115]
atpH (lpp3056): hypothetical protein [K02113]
lpp2329: hypothetical protein [K02114]
atpC (lpp3052): hypothetical protein [K02114]
atpB (lpp3059): hypothetical protein [K02108]
lpp2331: hypothetical protein [K02108]
lpp2333: hypothetical protein [K02109]
atpF (lpp3057): hypothetical protein [K02109]
atpE (lpp3058): hypothetical protein [K02110]
lpp2332: hypothetical protein [K02110]
ppa (lpp2812): Inorganic pyrophosphatase [K01507; EC 3.6.1.1]
ppk (lpp0367): Polyphosphate kinase [K00937; EC 2.7.4.1]

## Modules complete in this genome
NADH:quinone oxidoreductase, prokaryotes (M00144)
Succinate dehydrogenase, prokaryotes (M00149)
Cytochrome bc1 complex respiratory unit (M00151)
Cytochrome c oxidase, prokaryotes (M00155)
Cytochrome o ubiquinol oxidase (M00417)
F-type ATPase, prokaryotes and chloroplasts (M00157)
